Pseudomonas_fluorescens_Pf-5_SEED_model (yw595/SEED): Purine metabolism
Organism: Pseudomonas fluorescens
71 reactions and 58 genes.
The model file names no subsystems; reactions are grouped by the subsystem or pathway that their identifiers have in BiGG, VMH, KEGG or MetaCyc, so a group may be only a fragment of its pathway.

1. ADPribose ribophosphohydrolase (rxn00775), EC 3.6.1.13
   H2O + ADPribose → AMP + ribose-5-phosphate  (cytosol)
   Genes: (peg.558) or (peg.2507)

2. AMP phosphoribohydrolase (rxn00131), EC 3.2.2.4
   H2O + AMP ⇌ ribose-5-phosphate + Adenine  (cytosol)
   Genes: peg.5537

3. Adenosine ribohydrolase (rxn00927), EC 3.2.2.1
   H2O + Adenosine ⇌ D-Ribose + Adenine  (cytosol)
   Genes: peg.2134

4. Inosine ribohydrolase (rxn01299), EC 3.2.2.1
   H2O + Inosine ⇌ D-Ribose + HYXN  (cytosol)
   Genes: peg.2134

5. Guanosine ribohydrolase (rxn01226), EC 3.2.2.1
   H2O + Guanosine ⇌ D-Ribose + Guanine  (cytosol)
   Genes: peg.2134

6. Xanthosine ribohydrolase (rxn01545), EC 3.2.2.1
   H2O + Xanthosine ⇌ D-Ribose + XAN  (cytosol)
   Genes: peg.2134

7. Xanthine:NAD+ oxidoreductase (rxn01297), EC 1.17.1.4
   H2O + NAD + HYXN ⇌ NADH + H+ + XAN  (cytosol)
   Genes: peg.1925 and peg.1926

8. Xanthosine:orthophosphate ribosyltransferase (rxn01649), EC 2.4.2.-, 2.4.2.1
   Phosphate + H+ + Xanthosine ⇌ XAN + Ribose 1-phosphate  (cytosol)
   Genes: peg.6030

9. xanthine:NAD+ oxidoreductase (rxn01522), EC 1.17.1.4
   H2O + NAD + XAN ⇌ NADH + H+ + Urate  (cytosol)
   Genes: peg.1925 and peg.1926

10. XMP:pyrophosphate phosphoribosyltransferase (rxn01544), EC 2.4.2.8
   PRPP + XAN → PPi + XMP  (cytosol)
   Genes: (peg.5250) or (peg.6158)

11. Xanthosine-5'-phosphate:L-glutamine amido-ligase (AMP-forming) (rxn00917), EC 6.3.5.2
   H2O + ATP + L-Glutamine + XMP → PPi + AMP + L-Glutamate + H+ + GMP  (cytosol)
   Genes: peg.5060

12. Guanosine 5'-monophosphate phosphohydrolase (rxn00913), EC 3.1.3.5
   H2O + GMP → Phosphate + H+ + Guanosine  (cytosol)
   Genes: (peg.4372) or (peg.1020)

13. guanosine:orthophosphate ribosyltransferase (rxn01548), EC 2.4.2.15
   Phosphate + H+ + Guanosine ⇌ Guanine + Ribose 1-phosphate  (cytosol)
   Genes: peg.6030

14. Deoxyguanosine:orthophosphate ribosyltransferase (rxn01446), EC 2.4.2.4
   Phosphate + H+ + Deoxyguanosine ⇌ Guanine + deoxyribose-1-phosphate  (cytosol)
   Genes: peg.6030

15. GMP:pyrophosphate phosphoribosyltransferase (rxn00915), EC 2.4.2.7
   PRPP + Guanine → PPi + GMP  (cytosol)
   Genes: peg.5250

16. ATP:(d)GMP phosphotransferase (rxn00239), EC 2.7.4.8
   ATP + GMP ⇌ ADP + GDP  (cytosol)
   Genes: (peg.6188) or (peg.4602)

17. Guanine aminohydrolase (rxn01225), EC 3.5.4.3
   H2O + H+ + Guanine → NH3 + XAN  (cytosol)
   Genes: peg.1923

18. Deoxyinosine:orthophosphate ribosyltransferase (rxn01985), EC 2.4.2.4
   Phosphate + H+ + Deoxyinosine ⇌ HYXN + deoxyribose-1-phosphate  (cytosol)
   Genes: peg.6030

19. inosine:orthophosphate ribosyltransferase (rxn01358), EC 2.4.2.15
   Phosphate + H+ + Inosine ⇌ HYXN + Ribose 1-phosphate  (cytosol)
   Genes: peg.6030

20. IMP:pyrophosphate phosphoribosyltransferase (rxn00836), EC 2.4.2.8
   PRPP + HYXN → PPi + IMP  (cytosol)
   Genes: peg.5250

21. IMP:NAD+ oxidoreductase (rxn00834), EC 1.1.1.205
   H2O + NAD + IMP ⇌ NADH + H+ + XMP  (cytosol)
   Genes: (peg.5061) or (peg.2372)

22. Xanthosine 5'-phosphate phosphohydrolase (rxn01961), EC 3.1.3.5
   H2O + XMP → Phosphate + H+ + Xanthosine  (cytosol)
   Genes: (peg.4372) or (peg.1020)

23. IMP:L-aspartate ligase (GDP-forming) (rxn00838), EC 6.3.4.4
   GTP + L-Aspartate + IMP → Phosphate + GDP + 2 H+ + Adenylosuccinate  (cytosol)
   Genes: peg.589

24. N6-(1,2-Dicarboxyethyl)AMP AMP-lyase (rxn00800), EC 4.3.2.2
   Adenylosuccinate ⇌ AMP + Fumarate  (cytosol)
   Genes: peg.3988

25. 1-(5'-Phosphoribosyl)-5-amino-4-(N-succinocarboxamide)-imidazole (rxn03136), EC 4.3.2.2
   SAICAR ⇌ Fumarate + AICAR  (cytosol)
   Genes: peg.3988

26. 10-Formyltetrahydrofolate:5'-phosphoribosyl-5-amino-4- (rxn03137), EC 2.1.2.3
   10-Formyltetrahydrofolate + AICAR ⇌ Tetrahydrofolate + FAICAR  (cytosol)
   Genes: peg.686

27. 10-Formyltetrahydrofolate:5'-phosphoribosylglycinamide (rxn03004), EC 2.1.2.2
   10-Formyltetrahydrofolate + GAR ⇌ H+ + Tetrahydrofolate + N-Formyl-GAR  (cytosol)
   Genes: peg.4546

28. 5'-Phosphoribosylformylglycinamide:L-glutamine amido-ligase (rxn03084), EC 6.3.5.3
   H2O + ATP + L-Glutamine + N-Formyl-GAR → ADP + Phosphate + L-Glutamate + H+ + 5'-Phosphoribosylformylglycinamidine  (cytosol)
   Genes: peg.1105

29. 2-(Formamido)-N1-(5-phosphoribosyl)acetamidine cyclo-ligase (rxn02937), EC 6.3.3.1
   ATP + 5'-Phosphoribosylformylglycinamidine ⇌ ADP + Phosphate + H+ + AIR  (cytosol)
   Genes: peg.4545

30. IMP 1,2-hydrolase (decyclizing) (rxn00832), EC 2.1.2.3, 3.5.4.10
   H2O + IMP ⇌ FAICAR  (cytosol)
   Genes: peg.686

31. Inosine 5'-monophosphate phosphohydrolase (rxn00831), EC 3.1.3.5
   H2O + IMP → Phosphate + H+ + Inosine  (cytosol)
   Genes: (peg.4372) or (peg.1020)

32. Adenosine:orthophosphate ribosyltransferase (rxn01138), EC 2.4.2.1
   Phosphate + H+ + Adenosine ⇌ Adenine + Ribose 1-phosphate  (cytosol)
   Genes: peg.6030

33. AMP:pyrophosphate phosphoribosyltransferase (rxn00139), EC 2.4.2.8
   PRPP + Adenine → PPi + AMP  (cytosol)
   Genes: peg.1946

34. Deoxyadenosine:orthophosphate ribosyltransferase (rxn01859), EC 2.4.2.4
   Phosphate + H+ + Deoxyadenosine ⇌ Adenine + deoxyribose-1-phosphate  (cytosol)
   Genes: peg.6030

35. ATP:nucleoside-diphosphate phosphatransferase (rxn00515), EC 2.7.4.6
   ATP + IDP ⇌ ADP + ITP  (cytosol)
   Genes: peg.5079

36. Inosine 5'-triphosphate pyrophosphohydrolase (rxn00514), EC 3.6.1.8
   H2O + ITP → PPi + IMP  (cytosol)
   Genes: peg.4550

37. XTP pyrophosphohydrolase (rxn01962), EC 3.6.1.19
   H2O + XTP → PPi + XMP  (cytosol)
   Genes: peg.4550

38. 5-Phosphoribosylamine:pyrophosphate phosphoribosyltransferase (rxn00790), EC 2.4.2.14
   H2O + L-Glutamine + PRPP → PPi + L-Glutamate + 5-Phosphoribosylamine  (cytosol)
   Genes: peg.2109

39. 5-Phospho-D-ribosylamine:glycine ligase (ADP-forming) (rxn02895), EC 6.3.4.13
   ATP + Glycine + 5-Phosphoribosylamine → ADP + Phosphate + H+ + GAR  (cytosol)
   Genes: peg.685

40. ATP:sulfate adenylyltransferase (rxn00379), EC 2.7.7.4
   ATP + Sulfate + H+ ⇌ PPi + APS  (cytosol)
   Genes: (peg.958 and peg.959) or (peg.5596 and peg.5598) or (peg.546)

41. ATP:adenylylsulfate 3'-phosphotransferase (rxn00361), EC 2.7.1.25
   ATP + APS ⇌ ADP + 3-phosphoadenylylsulfate  (cytosol)
   Genes: (peg.959) or (peg.5598) or (peg.546)

42. ATP:AMP phosphotransferase (rxn00097), EC 2.7.4.3
   ATP + AMP ⇌ 2 ADP  (cytosol)
   Genes: peg.1179

43. 1-(5-Phospho-D-ribosyl)-5-amino-4-imidazolecarboxylate carboxy-lyase (rxn02938), EC 4.1.1.21
   H+ + 5'-Phosphoribosyl-4-carboxy-5-aminoimidazole → CO2 + AIR  (cytosol)
   Genes: peg.6253 and peg.6254

44. 2'-Deoxyinosine-5'-triphosphate pyrophosphohydrolase (rxn02518), EC 3.6.1.19
   H2O + dITP → PPi + dIMP  (cytosol)
   Genes: peg.4550

45. Ribonucleotide reductase: GDP (rxn05233), EC 1.17.4.1
   GDP + trdrd → H2O + dGDP + trdox  (cytosol)
   Genes: (peg.4582) or (peg.4627)

46. ATP:(d)GMP phosphotransferase (rxn01509), EC 2.7.4.8
   ATP + dGMP ⇌ ADP + dGDP  (cytosol)
   Genes: (peg.6188) or (peg.4602)

47. ATP:nucleoside-diphosphate phosphatransferase (rxn01353), EC 2.7.4.6
   ATP + dGDP ⇌ ADP + dGTP  (cytosol)
   Genes: peg.5079

48. 2'-Deoxyguanosine 5'-triphosphate pyrophosphohydrolase (rxn01351), EC 3.6.1.19
   H2O + dGTP → PPi + dGMP  (cytosol)
   Genes: peg.4550

49. 2'-Deoxyguanosine 5'-monophosphate phosphohydrolase (rxn01445), EC 3.1.3.5
   H2O + dGMP → Phosphate + H+ + Deoxyguanosine  (cytosol)
   Genes: (peg.4372) or (peg.1020)

50. dGTP triphosphohydrolase (rxn01352), EC 3.1.5.1
   H2O + dGTP → H+ + Deoxyguanosine + Triphosphate  (cytosol)
   Genes: peg.4334

51. ATP pyrophosphate-lyase (cyclizing) (rxn00065), EC 4.6.1.1
   ATP → PPi + cAMP  (cytosol)
   Genes: (peg.6059) or (peg.6131) or (peg.3189)

52. ATP:GTP 3'-pyrophosphotransferase (rxn00303), EC 2.7.6.5
   ATP + GTP ⇌ AMP + Guanosine 5'-triphosphate,3'-diphosphate  (cytosol)
   Genes: (peg.4551) or (peg.6190)

53. Guanosine-3',5'-bis(diphosphate) 3'-pyrophosphohydrolase (rxn00242), EC 3.1.7.2
   H2O + Guanosine 3',5'-bis(diphosphate) → PPi + GDP  (cytosol)
   Genes: (peg.6190) or (peg.2703)

54. Ribonucleotide reductase: ADP (rxn05231), EC 1.17.4.1
   ADP + trdrd → H2O + dADP + trdox  (cytosol)
   Genes: (peg.4582) or (peg.4627)

55. ATP:nucleoside-diphosphate phosphatransferase (rxn00839), EC 2.7.4.6
   ATP + dADP ⇌ ADP + dATP  (cytosol)
   Genes: peg.5079

56. ATP:AMP phosphotransferase (rxn01127), EC 2.7.4.3
   ATP + dAMP ⇌ ADP + dADP  (cytosol)
   Genes: peg.1179

57. Allantoate amidinohydrolase (rxn01746), EC 3.5.3.4
   H2O + Allantoate ⇌ Urea + Ureidoglycolate  (cytosol)
   Genes: peg.4475

58. Urea amidohydrolase (rxn00101), EC 3.5.1.5
   H2O + 2 H+ + Urea → CO2 + 2 NH3  (cytosol)
   Genes: peg.623 and peg.624 and peg.625 and peg.647 and peg.648 and peg.651 and peg.652

59. Ureidoglycolate amidohydrolase (decarboxylating) (rxn00327), EC 3.5.1.116, 3.5.3.19
   H2O + 2 H+ + Ureidoglycolate → CO2 + 2 NH3 + Glyoxalate  (cytosol)
   Genes: peg.4476

60. 2'-Deoxyadenosine 5'-monophosphate phosphohydrolase (rxn01507), EC 3.1.3.5
   H2O + dAMP → Phosphate + H+ + Deoxyadenosine  (cytosol)
   Genes: (peg.4372) or (peg.1020)

61. Deoxyadenosine aminohydrolase (rxn01858), EC 3.5.4.4
   H2O + H+ + Deoxyadenosine → NH3 + Deoxyinosine  (cytosol)
   Genes: peg.740

62. Guanosine 5'-triphosphate pyrophosphohydrolase (rxn00301), EC 3.6.1.8
   H2O + GTP → PPi + GMP  (cytosol)
   Genes: peg.4550

63. 1-(5-Phosphoribosyl)-5-amino-4-carboxyimidazole:L-aspartate ligase (rxn03147), EC 6.3.2.6
   ATP + L-Aspartate + 5'-Phosphoribosyl-4-carboxy-5-aminoimidazole → ADP + Phosphate + 2 H+ + SAICAR  (cytosol)
   Genes: peg.1494

64. P1,P4-Bis(5'-nucleosyl)-tetraphosphate nucleotidebisphosphohydrolase (rxn00095), EC 3.6.1.41
   H2O + AppppA → 2 ADP  (cytosol)
   Genes: peg.5763

65. Adenosine 5'-monophosphate phosphohydrolase (rxn00132), EC 3.1.3.5
   H2O + AMP → Phosphate + H+ + Adenosine  (cytosol)
   Genes: (peg.4372) or (peg.1020)

66. Adenosine aminohydrolase (rxn01137), EC 3.5.4.4
   H2O + H+ + Adenosine → NH3 + Inosine  (cytosol)
   Genes: peg.740

67. ATP:nucleoside-diphosphate phosphatransferase (rxn00237), EC 2.7.4.6
   ATP + GDP ⇌ ADP + GTP  (cytosol)
   Genes: peg.5079

68. ATP:carbamate phosphotransferase (rxn00114), EC 2.7.2.2
   ATP + CO2 + NH3 ⇌ ADP + H+ + Carbamoylphosphate  (cytosol)
   Genes: peg.4743

69. ATP phosphohydrolase (protein-secreting) (rxn00062), EC 3.6.1.3
   H2O + ATP → ADP + Phosphate + H+  (cytosol)
   Genes: none (spontaneous)

70. rxn04457
   H+ + 5-Hydroxy-2-oxo-4-ureido-2,5-dihydro-1H-imidazole-5-carboxylate → CO2 + (R)-Allantoin  (cytosol)
   Genes: none (spontaneous)

71. rxn04456, EC 4.1.1.-
   H+ + 5-Hydroxy-2-oxo-4-ureido-2,5-dihydro-1H-imidazole-5-carboxylate → CO2 + Allantoin  (cytosol)
   Genes: none (spontaneous)

Genes: peg.1105, peg.2134, peg.6030, peg.558, peg.2507, peg.5079, peg.5060, peg.1925, peg.1926, peg.3988, peg.4545, peg.4476, peg.4550, peg.740, peg.2109, peg.5061, peg.2372, peg.958, peg.959, peg.5596, peg.5598, peg.546, peg.5537, peg.1179, peg.686, peg.6253, peg.6254, peg.5250, peg.1946, peg.4582, peg.4627, peg.589, peg.6059, peg.6131, peg.3189, peg.4551, peg.6190, peg.4372, peg.1020, peg.4546, peg.2703, peg.1923, peg.4475, peg.4334, peg.6188, peg.4602, peg.685, peg.1494, peg.5763, peg.6158, peg.4743, peg.623, peg.624, peg.625, peg.647, peg.648, peg.651, peg.652